One subsystem of Path2Models BMID000000140417, a genome-scale metabolic model of Oceanithermus profundus (strain DSM 14977 / NBRC 100410 / VKM B-2274 / 506): 13 reactions and 14 genes.
The model assigns no subsystems; reactions are grouped by the KEGG pathway of their KEGG reaction, so a group may be only a fragment of its pathway. Arrows are two-way because the pipeline did not curate directions.

- beta-D-fructofuranose 6-phosphate(2-) ⇌ alpha-D-glucose 6-phosphate(2-) in the intracellular. alpha-D-Glucose 6-phosphate ketol-isomerase (EC 5.3.1.9), encoded by Ocepr_0148 or MetaCyc_GH5I_149_MONOMER. KEGG R02740.
- H(+) + alpha-D-glucose 6-phosphate(2-) + ADP ⇌ ATP + alpha-D-glucose in the intracellular. ATP:alpha-D-glucose 6-phosphotransferase (EC 2.7.1.1, 2.7.1.2), encoded by Ocepr_1700. KEGG R01786.
- sucrose + H2O ⇌ beta-D-fructofuranose + alpha-D-glucose in the intracellular. sucrose alpha-glucohydrolase (EC 3.2.1.20, 3.2.1.21, 3.2.1.22, 3.2.1.26, 3.2.1.48), encoded by Ocepr_0509 or Ocepr_0606. KEGG R00802, R06088.
- maltose + H2O ⇌ 2 alpha-D-glucose in the intracellular. maltose glucohydrolase (EC 3.2.1.20), encoded by Ocepr_0509 or Ocepr_0606 or Ocepr_1302. KEGG R00028, R06084.
- H2O + alpha-D-glucose 6-phosphate(2-) ⇌ phosphate + alpha-D-glucose in the intracellular. alpha-D-Glucose 6-phosphate phosphohydrolase (EC 3.1.3.9), encoded by Ocepr_1700. KEGG R01788.
- H(+) + ADP + beta-D-fructofuranose 6-phosphate(2-) ⇌ beta-D-fructofuranose + ATP in the intracellular. ATP:D-fructose 6-phosphotransferase (EC 2.7.1.1, 2.7.1.4), encoded by Ocepr_0508. KEGG R00760, R00867.
- sucrose + phosphate ⇌ beta-D-fructofuranose + alpha-D-glucose 1-phosphate(2-) in the intracellular. sucrose:phosphate alpha-D-glucosyltransferase (EC 2.4.1.7), encoded by Ocepr_1771. KEGG R00803, R06034.
- H(+) + ATP + alpha-D-glucose 1-phosphate(2-) ⇌ diphosphate(3-) + ADP-D-glucose in the intracellular. ATP:alpha-D-glucose-1-phosphate adenylyltransferase (EC 2.7.7.27), encoded by Ocepr_1744 or MetaCyc_GH5I_1780_MONOMER. KEGG R00948.
- linear maltodextrin + ADP ⇌ ADP-D-glucose + linear maltodextrin in the intracellular. ADP-glucose:1,4-alpha-D-glucan 4-alpha-D-glucosyltransferase (EC 2.4.1.21), encoded by Ocepr_0053. KEGG R02421, R06049.
- linear maltodextrin + alpha-D-glucose 1-phosphate(2-) ⇌ starch + phosphate in the intracellular. 1,4-alpha-D-Glucan:orthophosphate alpha-D-glucosyltransferase (EC 2.4.1.1), encoded by Ocepr_0948. KEGG R02111, R06185.
- maltose ⇌ D-glucopyranose + linear maltodextrin in the intracellular. 1,4-alpha-D-Glucan:1,4-alpha-D-glucan 4-alpha-D-glycosyltransferase (EC 2.4.1.25), encoded by Ocepr_1302 or Ocepr_0509 or Ocepr_0606. KEGG R05196, R06069.
- alpha-D-glucose 6-phosphate(2-) ⇌ alpha-D-glucose 1-phosphate(2-) in the intracellular. alpha-D-Glucose 1-phosphate 1,6-phosphomutase (EC 5.4.2.10, 5.4.2.2, 5.4.2.5, 5.4.2.6, 5.4.2.8), encoded by MetaCyc_GH5I_1246_MONOMER. KEGG R00959.
- H2O + Cellulose ⇌ cellobiose + Cellulose in the intracellular. 1,4-(1,3;1,4)-beta-D-Glucan 4-glucanohydrolase (EC 3.2.1.4, 3.2.1.91), encoded by Ocepr_0122. KEGG R02886.

Subsystem: Starch and sucrose metabolism